One subsystem of genome-scale metabolic model for Pseudomonas aeruginosa PAO1 (medeirosfilho1/Integration-paeruginosa), a genome-scale metabolic model of Pseudomonas aeruginosa PAO1: 87 reactions and 54 genes (part 1 of 17).

- CoA + Acetoacetyl-CoA ⇌ 2 Acetyl-CoA in the cytosol. Acetyl-CoA acetyltransferase (EC 2.3.1.9), encoded by (PA1736) or (atoB [PA2001]) or (PA2553) or (PA3589) or (PA3925) or (PA4785). PROTEIN_ASSOCIATION: PA1736 or AtoB or PA2553 or PA3589 or PA3925 or PA4785
PROTEIN_CLASS: 2.3.1.9
SOURCE: iMO1056|Opt208964
DGR: 7.06
DGR_ERROR: 1.09
KEGG: R00238
METACYC: ACETYL-COA-ACETYLTRANSFER-RXN.c
BIGG: AACOAT|ACACT1|ACACT1r|ERG10|KAT1
IMO1056: ACACT1|ACACT1r
KEGG_PATHWAY: Fatty acid degradation|Synthesis and degradation of ketone bodies|Valine, leucine and isoleucine degradation|Lysine degradation|Benzoate degradation|Tryptophan metabolism|Pyruvate metabolism|Glyoxylate and dicarboxylate metabolism|Propanoate metabolism|Butanoate metabolism|Carbon fixation pathways in prokaryotes|Terp
- CoA + 2-Methylacetoacetyl-CoA ⇌ Acetyl-CoA + Propionyl-CoA in the cytosol. Propanoyl-CoA:acetyl-CoA C-acyltransferase (EC 2.3.1.16, 2.3.1.9), encoded by (PA1736) or (atoB [PA2001]) or (PA2553) or (PA2940) or (foaB [PA3013]) or (PA3454) or (PA3589) or (PA3925) or (PA4785). PROTEIN_ASSOCIATION: PA1736 or AtoB or PA2553 or PA3589 or PA3925 or PA4785 or PA2940 or FoaB or PA3454
PROTEIN_CLASS: 2.3.1.9|2.3.1.16
SOURCE: iMO1056|Opt208964
DGR: 5.25
DGR_ERROR: 1.09
KEGG: R00927
METACYC: METHYLACETOACETYLCOATHIOL-RXN.c
BIGG: ACACT10rr|ACOACAT|MACCOAT
IMO1056: ACACT10rr
KEGG_PATHWAY: Valine, leucine and isoleucine degradation
METACYC_PATHWAY: Amino-Acid-Degradation|Biosynthesis|Degradation|ILEUDEG-PWY|ISOLEUCINE-DEG|Other-biosynthesis|PWY-5109
MODELSEED_PATHWAY: Scenario:Isoleucine degradation/Isoleucine to MethylbutanoylCoA;Scenario:Isoleucine degradation/MethylbutanoylC
- CoA + 3-Oxohexanoyl-CoA ⇌ Acetyl-CoA + Butyryl-CoA in the cytosol. Acetyl-CoA:acetyl-CoA C-acetyltransferase (EC 2.3.1.16, 2.3.1.9), encoded by (PA1736) or (atoB [PA2001]) or (PA2553) or (PA2940) or (foaB [PA3013]) or (PA3454) or (PA3589) or (PA3925) or (PA4785). PROTEIN_ASSOCIATION: PA1736 or AtoB or PA2553 or PA3589 or PA3925 or PA4785 or PA2940 or FoaB or PA3454
PROTEIN_CLASS: 2.3.1.9|2.3.1.16
SOURCE: Opt208964
DGR: 7.06
DGR_ERROR: 1.09
KEGG: R01177
METACYC: RXN-12565.c
BIGG: ACACT2r|KAT2|POT1_7
IMO1056: null
KEGG_PATHWAY: Fatty acid elongation|Fatty acid degradation
METACYC_PATHWAY: Energy-Metabolism|Fermentation|PWY-6863
MODELSEED_PATHWAY: null
REFERENCES: null
- CoA + 3-Oxodecanoyl-CoA ⇌ Acetyl-CoA + Octanoyl-CoA in the cytosol. Octanoyl-CoA:acetyl-CoA C-acyltransferase (EC 2.3.1.16), encoded by (PA2940) or (foaB [PA3013]) or (PA3454). PROTEIN_ASSOCIATION: PA2940 or FoaB or PA3454
PROTEIN_CLASS: 2.3.1.16
SOURCE: Opt208964
DGR: 7.06
DGR_ERROR: 1.09
KEGG: R03778
METACYC: RXN-13617.c
BIGG: ACACT4r|KAT4
IMO1056: null
KEGG_PATHWAY: Fatty acid elongation|Fatty acid degradation
METACYC_PATHWAY: null
MODELSEED_PATHWAY: null
REFERENCES: null
- CoA + 3-Oxopalmitoyl-CoA ⇌ Acetyl-CoA + Myristoyl-CoA in the cytosol. myristoyl-CoA:acetylCoA C-myristoyltransferase (EC 2.3.1.155, 2.3.1.16), encoded by (PA2940) or (foaB [PA3013]) or (PA3454). PROTEIN_ASSOCIATION: PA2940 or FoaB or PA3454
PROTEIN_CLASS: 2.3.1.16
SOURCE: Opt208964
DGR: 7.06
DGR_ERROR: 1.09
KEGG: R03991
METACYC: 2.3.1.155-RXN.c
BIGG: ACACT7r|KAT7
IMO1056: null
KEGG_PATHWAY: Fatty acid elongation|Fatty acid degradation
METACYC_PATHWAY: null
MODELSEED_PATHWAY: null
REFERENCES: null
- CoA + 3-Oxododecanoyl-CoA ⇌ Acetyl-CoA + Decanoyl-CoA in the cytosol. Decanoyl-CoA:acetyl-CoA C-acyltransferase (EC 2.3.1.16), encoded by (PA2940) or (foaB [PA3013]) or (PA3454). PROTEIN_ASSOCIATION: PA2940 or FoaB or PA3454
PROTEIN_CLASS: 2.3.1.16
SOURCE: Opt208964
DGR: 7.06
DGR_ERROR: 1.09
KEGG: R04742
METACYC: null
BIGG: ACACT5r|KAT5
IMO1056: null
KEGG_PATHWAY: Fatty acid elongation|Fatty acid degradation
METACYC_PATHWAY: null
MODELSEED_PATHWAY: null
REFERENCES: null
- CoA + 3-Oxooctanoyl-CoA ⇌ Acetyl-CoA + Hexanoyl-CoA in the cytosol. Hexanoyl-CoA:acetyl-CoA C-acyltransferase (EC 2.3.1.16), encoded by (PA2940) or (foaB [PA3013]) or (PA3454). PROTEIN_ASSOCIATION: PA2940 or FoaB or PA3454
PROTEIN_CLASS: 2.3.1.16
SOURCE: Opt208964
DGR: 7.06
DGR_ERROR: 1.09
KEGG: R04747
METACYC: null
BIGG: ACACT3r|KAT3
IMO1056: null
KEGG_PATHWAY: Fatty acid elongation|Fatty acid degradation
METACYC_PATHWAY: null
MODELSEED_PATHWAY: null
REFERENCES: null
- CoA + 3-Oxotetradecanoyl-CoA ⇌ Acetyl-CoA + Lauroyl-CoA in the cytosol. Lauroyl-CoA:acetyl-CoA C-acyltransferase (EC 2.3.1.16), encoded by (PA2940) or (foaB [PA3013]) or (PA3454). PROTEIN_ASSOCIATION: PA2940 or FoaB or PA3454
PROTEIN_CLASS: 2.3.1.16
SOURCE: Opt208964
DGR: 7.06
DGR_ERROR: 1.09
KEGG: R03858
METACYC: null
BIGG: ACACT6r|KAT6
IMO1056: null
KEGG_PATHWAY: Fatty acid elongation|Fatty acid degradation
METACYC_PATHWAY: null
MODELSEED_PATHWAY: null
REFERENCES: null
- CoA + trans-3-oxohex-4-enoyl-coa ⇌ Acetyl-CoA + Crotonyl-CoA in the cytosol. 3oxoacyl-coa thiolase (c6:1(c4)), encoded by (PA1736) or (atoB [PA2001]) or (PA2553) or (PA2940) or (foaB [PA3013]) or (PA3454) or (PA3589) or (PA3925) or (PA4785). PROTEIN_ASSOCIATION: PA1736 or AtoB or PA2553 or PA3589 or PA3925 or PA4785 or PA2940 or FoaB or PA3454
PROTEIN_CLASS: 2.3.1.9|2.3.1.16
SOURCE: Curation
DGR: -554.636
DGR_ERROR: 3.96314
KEGG: null
METACYC: null
BIGG: null
IMO1056: null
KEGG_PATHWAY: null
METACYC_PATHWAY: null
MODELSEED_PATHWAY: null
REFERENCES: null
- H2O + Crotonyl-CoA ⇌ (S)-3-Hydroxybutyryl-CoA in the cytosol. Crotonase ((S)-3-Hydroxybutanoyl-CoA) (EC 4.2.1.-, 4.2.1.17, 4.2.1.55), encoded by (PA0744) or (PA0745) or (PA1021) or (PA1240) or (PA1629) or (PA1748) or (PA1821) or (PA2767) or (PA2841) or (faoA [PA3014]) or (PA3426) or (PA3591) or (PA4330) or (PA4980). PROTEIN_ASSOCIATION: PA0744 or PA0745 or PA1021 or PA1240 or PA1629 or PA1748 or PA1821 or PA2767 or PA2841 or FaoA or PA3426 or PA3591 or PA4330 or PA4980
PROTEIN_CLASS: 4.2.1.17
SOURCE: Opt208964
DGR: 2.16
DGR_ERROR: 0.77
KEGG: R03026
METACYC: RXN-11667.c|RXN-12566.c
BIGG: ECOAH1
IMO1056: null
KEGG_PATHWAY: Fatty acid degradation|Lysine degradation|Benzoate degradation|Tryptophan metabolism|Aminobenzoate degradation|Butanoate metabolism|Carbon fixation pathways in prokaryotes
METACYC_PATHWAY: AROMATIC-COMPOUNDS-DEGRADATION|Amino-Acid-Degradation|Autotrophic-CO2-Fixation|C1-COMPOUNDS|CARBOXYL
- NADPH + H+ + Acetoacetyl-CoA ⇌ NADP + (S)-3-Hydroxybutyryl-CoA in the cytosol. (S)-3-Hydroxybutanoyl-CoA:NADP+ dehydrogenase (EC 1.1.1.157), encoded by (PA1628) or (PA3590). PROTEIN_ASSOCIATION: PA1628 or PA3590
PROTEIN_CLASS: 1.1.1.157
SOURCE: Opt208964
DGR: 3.76
DGR_ERROR: 1.08
KEGG: R01976
METACYC: RXN-7698.c.sorghumexp.ACETOACETYL-COA_S-3-HYDROXYBUTANOYL-COA
BIGG: null
IMO1056: null
KEGG_PATHWAY: Benzoate degradation|Butanoate metabolism
METACYC_PATHWAY: null
MODELSEED_PATHWAY: Scenario:Polyhydroxybutyrate metabolism/S 3 HydroxybutanoylCoA to R 3 HydroxybutanoylCoA;Scenario:Polyhydroxybutyrate metabolism/Acetoacetate to R 3 HydroxybutanoylCoA;Scenario:Acetyl-CoA fermentation to Butyrate/ButanoylCoA to Butanoate;Scenario:Polyhydroxybutyrate metabolism/Crotonoyl
- (S)-3-Hydroxybutyryl-CoA ⇌ (R)-3-Hydroxybutanoyl-CoA in the cytosol. 3-Hydroxybutanoyl-CoA 3-epimerase (EC 5.1.2.3), encoded by (PA1737) or (faoA [PA3014]). PROTEIN_ASSOCIATION: PA1737 or FaoA
PROTEIN_CLASS: 5.1.2.3
SOURCE: Opt208964
DGR: 0
DGR_ERROR: 2
KEGG: R03276
METACYC: null
BIGG: null
IMO1056: null
KEGG_PATHWAY: Fatty acid degradation|Butanoate metabolism
METACYC_PATHWAY: null
MODELSEED_PATHWAY: Scenario:Polyhydroxybutyrate metabolism/S 3 HydroxybutanoylCoA to R 3 HydroxybutanoylCoA;Scenario:Polyhydroxybutyrate metabolism/Acetoacetate to R 3 HydroxybutanoylCoA;Scenario:Acetyl-CoA fermentation to Butyrate/ButanoylCoA to Butanoate;Scenario:Polyhydroxybutyrate metabolism/CrotonoylCoA to R 3 HydroxybutanoylCoA;Scenario:Polyhydroxybutyrate metabo
- H2O + Crotonyl-CoA ⇌ (R)-3-Hydroxybutanoyl-CoA in the cytosol. Crotonase ((R)-3-Hydroxybutanoyl-CoA) (EC 4.2.1.55), encoded by (PA0744) or (PA0745) or (PA1021) or (PA1240) or (PA1629) or (PA1748) or (PA1821) or (PA2767) or (PA2841) or (faoA [PA3014]) or (PA3426) or (PA3591) or (PA4330) or (PA4980). PROTEIN_ASSOCIATION: PA0744 or PA0745 or PA1021 or PA1240 or PA1629 or PA1748 or PA1821 or PA2767 or PA2841 or FaoA or PA3426 or PA3591 or PA4330 or PA4980
PROTEIN_CLASS: 4.2.1.17
SOURCE: Opt208964
DGR: 2.16
DGR_ERROR: 0.77
KEGG: R03027
METACYC: null
BIGG: null
IMO1056: null
KEGG_PATHWAY: Glyoxylate and dicarboxylate metabolism|Butanoate metabolism
METACYC_PATHWAY: null
MODELSEED_PATHWAY: Scenario:Polyhydroxybutyrate metabolism/S 3 HydroxybutanoylCoA to R 3 HydroxybutanoylCoA;Scenario:Polyhydroxybutyrate metabolism/Acetoacetate to R 3 HydroxybutanoylCoA;Scenario:Acetyl-CoA fermentation to Buty
- H2O + (S)-3-Hydroxybutyryl-CoA → CoA + H+ + (S)-3-Hydroxybutanoate in the cytosol. Fatty-acid-CoA thioesterase ((S)-3-Hydroxybutanoate), encoded by tesB [PA3942]. PROTEIN_ASSOCIATION: TesB
PROTEIN_CLASS: 3.1.2.-
SOURCE: Curation
DGR: null
DGR_ERROR: null
KEGG: null
METACYC: null
BIGG: null
IMO1056: null
KEGG_PATHWAY: null
METACYC_PATHWAY: null
MODELSEED_PATHWAY: null
REFERENCES: null
- H2O + Crotonyl-CoA → CoA + H+ + 2-Butenoate in the cytosol. Fatty-acid-CoA thioesterase (Butenoate), encoded by tesB [PA3942]. PROTEIN_ASSOCIATION: TesB
PROTEIN_CLASS: 3.1.2.-
SOURCE: Curation
DGR: null
DGR_ERROR: null
KEGG: null
METACYC: null
BIGG: null
IMO1056: null
KEGG_PATHWAY: null
METACYC_PATHWAY: null
MODELSEED_PATHWAY: null
REFERENCES: null
- FAD + Lauroyl-CoA → FADH2 + (2E)-Dodecenoyl-CoA in the cytosol. acyl-CoA dehydrogenase (dodecanoyl-CoA), encoded by (PA0879) or (PA1187) or (PA1535) or (PA2550) or (PA2815) or (PA4435) or (PA4994). PROTEIN_ASSOCIATION: PA0879 or PA1187 or PA1535 or PA2550 or PA4435 or PA4994 or PA2815
PROTEIN_CLASS: 1.3.8.7|1.3.99.-
SOURCE: Opt208964
DGR: 16.55
DGR_ERROR: 1.19
KEGG: null
METACYC: null
BIGG: ACOAD5
IMO1056: null
KEGG_PATHWAY: null
METACYC_PATHWAY: null
MODELSEED_PATHWAY: null
REFERENCES: null
- H2O + (2E)-Dodecenoyl-CoA ⇌ (S)-3-Hydroxydodecanoyl-CoA in the cytosol. (S)-3-Hydroxydodecanoyl-CoA hydro-lyase (EC 4.2.1.17, 4.2.1.74), encoded by (PA0744) or (PA0745) or (PA1021) or (PA1240) or (PA1629) or (PA1748) or (PA1821) or (PA2767) or (PA2841) or (faoA [PA3014]) or (PA3426) or (PA3591) or (PA4330) or (PA4980). PROTEIN_ASSOCIATION: PA0744 or PA0745 or PA1021 or PA1240 or PA1629 or PA1748 or PA1821 or PA2767 or PA2841 or FaoA or PA3426 or PA3591 or PA4330 or PA4980
PROTEIN_CLASS: 4.2.1.17
SOURCE: Opt208964
DGR: 2.16
DGR_ERROR: 0.77
KEGG: R04170
METACYC: null
BIGG: ECOAH5
IMO1056: null
KEGG_PATHWAY: Fatty acid elongation|Fatty acid degradation
METACYC_PATHWAY: null
MODELSEED_PATHWAY: null
REFERENCES: null
- NAD + (S)-3-Hydroxydodecanoyl-CoA ⇌ NADH + H+ + 3-Oxododecanoyl-CoA in the cytosol. (S)-3-Hydroxydodecanoyl-CoA:NAD+ oxidoreductase (EC 1.1.1.211, 1.1.1.35), encoded by (PA1737) or (faoA [PA3014]) or (PA5188). PROTEIN_ASSOCIATION: PA1737 or FaoA or PA5188
PROTEIN_CLASS: 1.1.1.35
SOURCE: Opt208964
DGR: 3.76
DGR_ERROR: 1.08
KEGG: R04741
METACYC: null
BIGG: HACD5|HACD5i
IMO1056: null
KEGG_PATHWAY: Fatty acid elongation|Fatty acid degradation
METACYC_PATHWAY: null
MODELSEED_PATHWAY: null
REFERENCES: null
- H2O + 3-Oxododecanoyl-CoA → CoA + H+ + 3-Oxododecanoate in the cytosol. Fatty-acid-CoA thioesterase (3-Oxododecanoate), encoded by tesB [PA3942]. PROTEIN_ASSOCIATION: TesB
PROTEIN_CLASS: 3.1.2.-
SOURCE: Curation
DGR: null
DGR_ERROR: null
KEGG: null
METACYC: null
BIGG: null
IMO1056: null
KEGG_PATHWAY: null
METACYC_PATHWAY: null
MODELSEED_PATHWAY: null
REFERENCES: null
- H2O + Lauroyl-CoA → CoA + H+ + ddca in the cytosol. fatty-acid-CoA thioesterase (dodecanoate) (EC 3.1.2.2), encoded by tesB [PA3942]. PROTEIN_ASSOCIATION: TesB
PROTEIN_CLASS: 3.1.2.-
SOURCE: Curation
DGR: -5.76
DGR_ERROR: 1.21
KEGG: R08174
METACYC: RXN-9627.c
BIGG: FACOAE120
IMO1056: null
KEGG_PATHWAY: null
METACYC_PATHWAY: Biosynthesis|Fatty-acid-biosynthesis|Lipid-Biosynthesis|PWY-6465
MODELSEED_PATHWAY: null
REFERENCES: null
- FAD + Hexanoyl-CoA → FADH2 + (2E)-Hexenoyl-CoA in the cytosol. acyl-CoA dehydrogenase (hexanoyl-CoA) (EC 1.3.1.44), encoded by (PA0879) or (PA1187) or (PA1535) or (PA2550) or (PA2815) or (PA4435) or (PA4994) or (PA5020). PROTEIN_ASSOCIATION: PA0879 or PA1187 or PA1535 or PA2550 or PA4435 or PA4994 or PA2815 or PA5020
PROTEIN_CLASS: 1.3.8.1|1.3.8.7|1.3.99.-
SOURCE: Opt208964
DGR: 16.55
DGR_ERROR: 1.19
KEGG: null
METACYC: RXN-12559.c
BIGG: ACOAD2
IMO1056: null
KEGG_PATHWAY: null
METACYC_PATHWAY: Energy-Metabolism|Fermentation|PWY-6863
MODELSEED_PATHWAY: null
REFERENCES: null
- H2O + (2E)-Hexenoyl-CoA ⇌ (S)-Hydroxyhexanoyl-CoA in the cytosol. (S)-Hydroxyhexanoyl-CoA hydro-lyase (EC 4.2.1.-, 4.2.1.17, 4.2.1.74), encoded by (PA0744) or (PA0745) or (PA1021) or (PA1240) or (PA1629) or (PA1748) or (PA1821) or (PA2767) or (PA2841) or (faoA [PA3014]) or (PA3426) or (PA3591) or (PA4330) or (PA4980). PROTEIN_ASSOCIATION: PA0744 or PA0745 or PA1021 or PA1240 or PA1629 or PA1748 or PA1821 or PA2767 or PA2841 or FaoA or PA3426 or PA3591 or PA4330 or PA4980
PROTEIN_CLASS: 4.2.1.17
SOURCE: Opt208964
DGR: 2.16
DGR_ERROR: 0.77
KEGG: R04749
METACYC: RXN-12567.c
BIGG: ECOAH2
IMO1056: null
KEGG_PATHWAY: Fatty acid elongation|Fatty acid degradation
METACYC_PATHWAY: Energy-Metabolism|Fermentation|PWY-6863
MODELSEED_PATHWAY: null
REFERENCES: null
- NAD + (S)-Hydroxyhexanoyl-CoA ⇌ NADH + H+ + 3-Oxohexanoyl-CoA in the cytosol. (S)-Hydroxyhexanoyl-CoA:NAD+ oxidoreductase (EC 1.1.1.211, 1.1.1.35), encoded by (PA1737) or (faoA [PA3014]) or (PA5188). PROTEIN_ASSOCIATION: PA1737 or FaoA or PA5188
PROTEIN_CLASS: 1.1.1.35
SOURCE: Opt208964
DGR: 3.76
DGR_ERROR: 1.08
KEGG: R04748
METACYC: RXN-12570.c
BIGG: HACD2|HACD2i
IMO1056: null
KEGG_PATHWAY: Fatty acid elongation|Fatty acid degradation
METACYC_PATHWAY: Energy-Metabolism|Fermentation|PWY-6863
MODELSEED_PATHWAY: null
REFERENCES: null
- H2O + 3-Oxohexanoyl-CoA → CoA + H+ + 3-Oxohexanoate in the cytosol. Fatty-acid-CoA thioesterase (3-Oxohexanoate), encoded by tesB [PA3942]. PROTEIN_ASSOCIATION: TesB
PROTEIN_CLASS: 3.1.2.-
SOURCE: Curation
DGR: null
DGR_ERROR: null
KEGG: null
METACYC: null
BIGG: null
IMO1056: null
KEGG_PATHWAY: null
METACYC_PATHWAY: null
MODELSEED_PATHWAY: null
REFERENCES: null
- H2O + Hexanoyl-CoA → CoA + H+ + Hexanoate in the cytosol. Fatty-acid-CoA thioesterase (octadecenoate), encoded by tesB [PA3942]. PROTEIN_ASSOCIATION: TesB
PROTEIN_CLASS: 3.1.2.-
SOURCE: Curation
DGR: -5.76
DGR_ERROR: 1.21
KEGG: R08174
METACYC: null
BIGG: FACOAE60
IMO1056: null
KEGG_PATHWAY: null
METACYC_PATHWAY: null
MODELSEED_PATHWAY: null
REFERENCES: null
- FAD + Decanoyl-CoA → FADH2 + (2E)-Decenoyl-CoA in the cytosol. acyl-CoA dehydrogenase (decanoyl-CoA), encoded by (PA0879) or (PA1187) or (PA1535) or (PA2550) or (PA2815) or (PA4435) or (PA4994). PROTEIN_ASSOCIATION: PA0879 or PA1187 or PA1535 or PA2550 or PA4435 or PA4994 or PA2815
PROTEIN_CLASS: 1.3.8.7|1.3.99.-
SOURCE: Opt208964
DGR: 16.55
DGR_ERROR: 1.19
KEGG: null
METACYC: null
BIGG: ACOAD4
IMO1056: null
KEGG_PATHWAY: null
METACYC_PATHWAY: null
MODELSEED_PATHWAY: null
REFERENCES: null
- H2O + (2E)-Decenoyl-CoA ⇌ (S)-Hydroxydecanoyl-CoA in the cytosol. (S)-Hydroxydecanoyl-CoA hydro-lyase (EC 4.2.1.17, 4.2.1.74), encoded by (PA0744) or (PA0745) or (PA1021) or (PA1240) or (PA1629) or (PA1748) or (PA1821) or (PA2767) or (PA2841) or (faoA [PA3014]) or (PA3426) or (PA3591) or (PA4330) or (PA4980). PROTEIN_ASSOCIATION: PA0744 or PA0745 or PA1021 or PA1240 or PA1629 or PA1748 or PA1821 or PA2767 or PA2841 or FaoA or PA3426 or PA3591 or PA4330 or PA4980
PROTEIN_CLASS: 4.2.1.17
SOURCE: Opt208964
DGR: 2.16
DGR_ERROR: 0.77
KEGG: R04744
METACYC: RXN-13616.c
BIGG: ECOAH4
IMO1056: null
KEGG_PATHWAY: Fatty acid elongation|Fatty acid degradation
METACYC_PATHWAY: null
MODELSEED_PATHWAY: null
REFERENCES: null
- NAD + (S)-Hydroxydecanoyl-CoA ⇌ NADH + H+ + 3-Oxodecanoyl-CoA in the cytosol. (S)-Hydroxydecanoyl-CoA:NAD+ oxidoreductase (EC 1.1.1.211, 1.1.1.35), encoded by (PA1737) or (faoA [PA3014]) or (PA5188). PROTEIN_ASSOCIATION: PA1737 or FaoA or PA5188
PROTEIN_CLASS: 1.1.1.35
SOURCE: Opt208964
DGR: 3.76
DGR_ERROR: 1.08
KEGG: R04743
METACYC: RXN-12490.c
BIGG: HACD4|HACD4i
IMO1056: null
KEGG_PATHWAY: Fatty acid elongation|Fatty acid degradation
METACYC_PATHWAY: null
MODELSEED_PATHWAY: null
REFERENCES: null
- (R)-3-Hydroxydecanoyl-CoA ⇌ (S)-Hydroxydecanoyl-CoA in the cytosol. 3-Hydroxydecanoyl-CoA 3-epimerase, encoded by (PA1737) or (faoA [PA3014]). PROTEIN_ASSOCIATION: PA1737 or FaoA
PROTEIN_CLASS: 5.1.2.3
SOURCE: Curation
DGR: null
DGR_ERROR: null
KEGG: null
METACYC: null
BIGG: null
IMO1056: null
KEGG_PATHWAY: null
METACYC_PATHWAY: null
MODELSEED_PATHWAY: null
REFERENCES: null
- Cis-3-Enoyl-decanoyl-CoA ⇌ (2E)-Decenoyl-CoA in the cytosol. Cis-Enoyl-acyl-CoA isomerase, encoded by faoA [PA3014]. PROTEIN_ASSOCIATION: FaoA
PROTEIN_CLASS: 5.3.3.8
SOURCE: Curation
DGR: null
DGR_ERROR: null
KEGG: null
METACYC: null
BIGG: null
IMO1056: null
KEGG_PATHWAY: null
METACYC_PATHWAY: null
MODELSEED_PATHWAY: null
REFERENCES: null
- H2O + Decanoyl-CoA → CoA + H+ + Decanoate in the cytosol. fatty-acid-CoA thioesterase (decanoate) (EC 3.1.2.2), encoded by tesB [PA3942]. PROTEIN_ASSOCIATION: TesB
PROTEIN_CLASS: 3.1.2.-
SOURCE: Curation
DGR: -5.76
DGR_ERROR: 1.21
KEGG: R08174
METACYC: RXN-9628.c
BIGG: FACOAE100
IMO1056: null
KEGG_PATHWAY: null
METACYC_PATHWAY: Biosynthesis|Fatty-acid-biosynthesis|Lipid-Biosynthesis|PWY-6465
MODELSEED_PATHWAY: null
REFERENCES: null
- FAD + Myristoyl-CoA → FADH2 + (2E)-Tetradecenoyl-CoA in the cytosol. acyl-CoA dehydrogenase (tetradecanoyl-CoA), encoded by (PA0879) or (PA1187) or (PA1535) or (PA2550) or (PA2815) or (PA4435) or (PA4994). PROTEIN_ASSOCIATION: PA0879 or PA1187 or PA1535 or PA2550 or PA4435 or PA4994 or PA2815
PROTEIN_CLASS: 1.3.8.7|1.3.99.-
SOURCE: Opt208964
DGR: 16.55
DGR_ERROR: 1.19
KEGG: null
METACYC: null
BIGG: ACOAD6
IMO1056: null
KEGG_PATHWAY: null
METACYC_PATHWAY: null
MODELSEED_PATHWAY: null
REFERENCES: null
- H2O + (2E)-Tetradecenoyl-CoA ⇌ (S)-3-Hydroxytetradecanoyl-CoA in the cytosol. (S)-3-Hydroxytetradecanoyl-CoA hydro-lyase (EC 4.2.1.17, 4.2.1.74), encoded by (PA0744) or (PA0745) or (PA1021) or (PA1240) or (PA1629) or (PA1748) or (PA1821) or (PA2767) or (PA2841) or (faoA [PA3014]) or (PA3426) or (PA3591) or (PA4330) or (PA4980). PROTEIN_ASSOCIATION: PA0744 or PA0745 or PA1021 or PA1240 or PA1629 or PA1748 or PA1821 or PA2767 or PA2841 or FaoA or PA3426 or PA3591 or PA4330 or PA4980
PROTEIN_CLASS: 4.2.1.17
SOURCE: Opt208964
DGR: 2.16
DGR_ERROR: 0.77
KEGG: R04740
METACYC: null
BIGG: ECOAH6
IMO1056: null
KEGG_PATHWAY: Fatty acid elongation|Fatty acid degradation
METACYC_PATHWAY: null
MODELSEED_PATHWAY: null
REFERENCES: null
- NAD + (S)-3-Hydroxytetradecanoyl-CoA ⇌ NADH + H+ + 3-Oxotetradecanoyl-CoA in the cytosol. (S)-3-Hydroxytetradecanoyl-CoA:NAD+ oxidoreductase (EC 1.1.1.211, 1.1.1.35), encoded by (PA1737) or (faoA [PA3014]) or (PA5188). PROTEIN_ASSOCIATION: PA1737 or FaoA or PA5188
PROTEIN_CLASS: 1.1.1.35
SOURCE: Opt208964
DGR: 3.76
DGR_ERROR: 1.08
KEGG: R04739
METACYC: null
BIGG: HACD6|HACD6i
IMO1056: null
KEGG_PATHWAY: Fatty acid elongation|Fatty acid degradation
METACYC_PATHWAY: null
MODELSEED_PATHWAY: null
REFERENCES: null
- H2O + Myristoyl-CoA → CoA + H+ + Myristic acid in the cytosol. fatty-acid-CoA thioesterase (tetradecanoate) (EC 3.1.2.2), encoded by tesB [PA3942]. PROTEIN_ASSOCIATION: TesB
PROTEIN_CLASS: 3.1.2.-
SOURCE: Curation
DGR: -5.76
DGR_ERROR: 1.21
KEGG: R08174
METACYC: RXN-9626.c
BIGG: FACOAE140
IMO1056: null
KEGG_PATHWAY: null
METACYC_PATHWAY: null
MODELSEED_PATHWAY: null
REFERENCES: null
- FAD + Octanoyl-CoA → FADH2 + (2E)-Octenoyl-CoA in the cytosol. acyl-CoA dehydrogenase (octanoyl-CoA), encoded by (PA0879) or (PA1187) or (PA1535) or (PA2550) or (PA2815) or (PA4435) or (PA4994). PROTEIN_ASSOCIATION: PA0879 or PA1187 or PA1535 or PA2550 or PA4435 or PA4994 or PA2815
PROTEIN_CLASS: 1.3.8.7|1.3.99.-
SOURCE: Opt208964
DGR: 16.55
DGR_ERROR: 1.19
KEGG: null
METACYC: null
BIGG: ACOAD3
IMO1056: null
KEGG_PATHWAY: null
METACYC_PATHWAY: null
MODELSEED_PATHWAY: null
REFERENCES: null
- H2O + (2E)-Octenoyl-CoA ⇌ (S)-Hydroxyoctanoyl-CoA in the cytosol. (S)-Hydroxyoctanoyl-CoA hydro-lyase (EC 4.2.1.17, 4.2.1.74), encoded by (PA0744) or (PA0745) or (PA1021) or (PA1240) or (PA1629) or (PA1748) or (PA1821) or (PA2767) or (PA2841) or (faoA [PA3014]) or (PA3426) or (PA3591) or (PA4330) or (PA4980). PROTEIN_ASSOCIATION: PA0744 or PA0745 or PA1021 or PA1240 or PA1629 or PA1748 or PA1821 or PA2767 or PA2841 or FaoA or PA3426 or PA3591 or PA4330 or PA4980
PROTEIN_CLASS: 4.2.1.17
SOURCE: Opt208964
DGR: 2.16
DGR_ERROR: 0.77
KEGG: R04746
METACYC: null
BIGG: ECOAH3
IMO1056: null
KEGG_PATHWAY: Fatty acid elongation|Fatty acid degradation
METACYC_PATHWAY: null
MODELSEED_PATHWAY: null
REFERENCES: null
- NAD + (S)-Hydroxyoctanoyl-CoA ⇌ NADH + H+ + 3-Oxooctanoyl-CoA in the cytosol. (S)-Hydroxyoctanoyl-CoA:NAD+ oxidoreductase (EC 1.1.1.211, 1.1.1.35), encoded by (PA1737) or (faoA [PA3014]) or (PA5188). PROTEIN_ASSOCIATION: PA1737 or FaoA or PA5188
PROTEIN_CLASS: 1.1.1.35
SOURCE: Opt208964
DGR: 3.76
DGR_ERROR: 1.08
KEGG: R04745
METACYC: null
BIGG: HACD3|HACD3i
IMO1056: null
KEGG_PATHWAY: Fatty acid elongation|Fatty acid degradation
METACYC_PATHWAY: null
MODELSEED_PATHWAY: null
REFERENCES: null
- H2O + Octanoyl-CoA → CoA + H+ + octanoate in the cytosol. Fatty-acid-CoA thioesterase (hexanoate), encoded by tesB [PA3942]. PROTEIN_ASSOCIATION: TesB
PROTEIN_CLASS: 3.1.2.-
SOURCE: Curation
DGR: -5.76
DGR_ERROR: 1.21
KEGG: R08174
METACYC: null
BIGG: FACOAE80
IMO1056: null
KEGG_PATHWAY: null
METACYC_PATHWAY: null
MODELSEED_PATHWAY: null
REFERENCES: null
- FAD + Butyryl-CoA → Crotonyl-CoA + FADH2 in the cytosol. Butanoyl-CoA:FAD 2-oxidoreductase (EC 1.3.3.6, 1.3.8.1, 1.3.99.-), encoded by (PA0879) or (PA1187) or (PA1535) or (PA2550) or (PA2815) or (PA4435) or (PA4994) or (PA5020). PROTEIN_ASSOCIATION: PA0879 or PA1187 or PA1535 or PA2550 or PA4435 or PA4994 or PA2815 or PA5020
PROTEIN_CLASS: 1.3.8.1|1.3.8.7|1.3.99.-
SOURCE: Opt208964
DGR: 7.23
DGR_ERROR: 1.94
KEGG: R01175
METACYC: null
BIGG: ACOAD1f
IMO1056: null
KEGG_PATHWAY: Fatty acid degradation
METACYC_PATHWAY: null
MODELSEED_PATHWAY: null
REFERENCES: null
- L-erythro-3-Methylmalyl-CoA ⇌ Glyoxalate + Propionyl-CoA in the cytosol. rxn00682 (EC 4.1.3.24), encoded by (PA0883) or (PA4128). PROTEIN_ASSOCIATION: PA0883 or PA4128
PROTEIN_CLASS: 4.1.3.24
SOURCE: Curation
DGR: -5.02
DGR_ERROR: 0.42
KEGG: R00934
METACYC: RXN-8961
BIGG: null
IMO1056: null
KEGG_PATHWAY: Glyoxylate and dicarboxylate metabolism
METACYC_PATHWAY: PWY-5744
MODELSEED_PATHWAY: null
REFERENCES: null
- NADH + H+ + Acetoacetyl-CoA → NAD + (S)-3-Hydroxybutyryl-CoA in the cytosol. (S)-3-Hydroxybutanoyl-CoA:NAD+ dehydrogenase (EC 1.1.1.211, 1.1.1.35), encoded by (PA1737) or (faoA [PA3014]) or (PA5188). PROTEIN_ASSOCIATION: PA1737 or FaoA or PA5188
PROTEIN_CLASS: 1.1.1.35
SOURCE: Opt208964
DGR: 3.76
DGR_ERROR: 1.08
KEGG: R01975
METACYC: RXN-11662.c
BIGG: HACD1|HACD1i
IMO1056: null
KEGG_PATHWAY: Fatty acid degradation|Lysine degradation|Tryptophan metabolism|Butanoate metabolism|Carbon fixation pathways in prokaryotes
METACYC_PATHWAY: AROMATIC-COMPOUNDS-DEGRADATION|Amino-Acid-Degradation|Autotrophic-CO2-Fixation|C1-COMPOUNDS|CARBOXYLATES-DEG|CENTFERM-PWY|CO2-Fixation|Degradation|Energy-Metabolism|Fermentation|GLUDEG-II-PWY|GLUTAMATE-DEG|PWY-5177|PWY-5184|PWY-5789|PWY-6583|PWY-6590|PWY-6594|PWY
- FAD + H+ + Glutaryl-CoA → CO2 + Crotonyl-CoA + FADH2 in the cytosol. Glutaryl-CoA:FAD 2,3-oxidoreductase (decarboxylating) (EC 1.3.99.7), encoded by gcdH [PA0447]. PROTEIN_ASSOCIATION: GcdH
PROTEIN_CLASS: 1.3.8.6
SOURCE: iMO1056
DGR: 2.33
DGR_ERROR: 2.02
KEGG: R02487
METACYC: null
BIGG: GLTCOAD|GLUTCOADHc
IMO1056: GLTCOAD
KEGG_PATHWAY: Fatty acid degradation
METACYC_PATHWAY: null
MODELSEED_PATHWAY: null
REFERENCES: null
- FADH2 + Methacrylyl-CoA ⇌ FAD + Isobutyryl-CoA in the cytosol. 2-Methylpropanoyl-CoA:FAD 2,3-oxidoreductase (EC 1.3.8.-), encoded by (PA0746) or (PA0879) or (PA1187) or (PA1535) or (PA2550) or (PA4435) or (PA4994) or (PA5020). PROTEIN_ASSOCIATION: PA0746 or PA0879 or PA1187 or PA1535 or PA2550 or PA4435 or PA4994 or PA5020
PROTEIN_CLASS: 1.3.8.1|1.3.8.7
SOURCE: Opt208964
DGR: 6.01
DGR_ERROR: 1.94
KEGG: R02661
METACYC: MEPROPCOA-FAD-RXN.c
BIGG: 2MACOAD
IMO1056: null
KEGG_PATHWAY: null
METACYC_PATHWAY: Amino-Acid-Degradation|Degradation|VALDEG-PWY|VALINE-DEG
MODELSEED_PATHWAY: null
REFERENCES: null
- H2O + Isobutyryl-CoA → CoA + H+ + Isobutyrate in the cytosol. Fatty-acid-CoA thioesterase (2-Methylpropanoate), encoded by tesB [PA3942]. PROTEIN_ASSOCIATION: TesB
PROTEIN_CLASS: 3.1.2.-
SOURCE: Curation
DGR: null
DGR_ERROR: null
KEGG: null
METACYC: null
BIGG: null
IMO1056: null
KEGG_PATHWAY: null
METACYC_PATHWAY: null
MODELSEED_PATHWAY: null
REFERENCES: null
- FADH2 + Tiglyl-CoA ⇌ FAD + 2-Methylbutyryl-CoA in the cytosol. (S)-2-methylbutanoyl-CoA:acceptor 2,3-oxidoreductase (EC 1.3.99.12), encoded by (PA0746) or (PA0879) or (PA1187) or (PA1535) or (PA2550) or (PA4435) or (PA4994) or (PA5020). PROTEIN_ASSOCIATION: PA0746 or PA0879 or PA1187 or PA1535 or PA2550 or PA4435 or PA4994 or PA5020
PROTEIN_CLASS: 1.3.8.1|1.3.8.7
SOURCE: iMO1056|Opt208964
DGR: 6.67
DGR_ERROR: 1.93
KEGG: R03172
METACYC: 2-MEBUCOA-FAD-RXN.c
BIGG: 2MBCOAD|ACOAD10|ACOADH1
IMO1056: ACOAD10
KEGG_PATHWAY: null
METACYC_PATHWAY: null
MODELSEED_PATHWAY: null
REFERENCES: null
- FADH2 + Dimethylacryloyl-CoA ⇌ FAD + Isovaleryl-CoA in the cytosol. 3-Methylbutanoyl-CoA:FAD 2,3-oxidoreductase (EC 1.3.8.4, 1.3.99.10, 1.3.99.3), encoded by (PA0879) or (PA1187) or (PA1535) or (liuA [PA2015]) or (PA2550) or (PA4435) or (PA4994). PROTEIN_ASSOCIATION: PA0879 or PA1187 or PA1535 or LiuA or PA2550 or PA4435 or PA4994
PROTEIN_CLASS: 1.3.8.4|1.3.8.7
SOURCE: iMO1056|Opt208964
DGR: 6.67
DGR_ERROR: 1.93
KEGG: R04095
METACYC: ISOVALERYL-COA-FAD-RXN.c
BIGG: MBCOAi
IMO1056: ACOAD8
KEGG_PATHWAY: Valine, leucine and isoleucine degradation
METACYC_PATHWAY: null
MODELSEED_PATHWAY: Scenario:Leucine Degradation and HMG-CoA Metabolism/Leucine to IsovalerylCoA;Scenario:Leucine Degradation and HMG-CoA Metabolism/IsovalerylCoA to AcetoacetylCoA and AcetylCoA
REFERENCES: null
- H2O + Tiglyl-CoA ⇌ 2-methyl-3-hydroxy-butyryl-CoA in the cytosol. (2S,3S)-3-Hydroxy-2-methylbutanoyl-CoA hydro-liase (EC 4.2.1.17), encoded by (PA1240) or (PA1748) or (PA1821) or (PA2767) or (PA2841) or (faoA [PA3014]) or (PA3426) or (PA4330) or (PA4980). PROTEIN_ASSOCIATION: PA1240 or PA1748 or PA1821 or PA2767 or PA2841 or FaoA or PA3426 or PA4330 or PA4980
PROTEIN_CLASS: 4.2.1.17
SOURCE: iMO1056|Opt208964
DGR: 1.6
DGR_ERROR: 0.79
KEGG: R04204
METACYC: TIGLYLCOA-HYDROXY-RXN.c
BIGG: ECOAH9|ECOAH9ir
IMO1056: ECOAH9
KEGG_PATHWAY: Valine, leucine and isoleucine degradation
METACYC_PATHWAY: Amino-Acid-Degradation|Biosynthesis|Degradation|ILEUDEG-PWY|ISOLEUCINE-DEG|Other-biosynthesis|PWY-5109
MODELSEED_PATHWAY: Scenario:Isoleucine degradation/Isoleucine to MethylbutanoylCoA;Scenario:Isoleucine degradation/MethylbutanoylCoA to PropanoylCoA
REFERENCE
- NAD + 2-methyl-3-hydroxy-butyryl-CoA ⇌ NADH + H+ + 2-Methylacetoacetyl-CoA in the cytosol. (2S,3S)-3-hydroxy-2-methylbutanoyl-CoA:NAD+ oxidoreductase (EC 1.1.1.178, 1.1.1.35), encoded by (PA1737) or (faoA [PA3014]) or (PA5188). PROTEIN_ASSOCIATION: PA1737 or FaoA or PA5188
PROTEIN_CLASS: 1.1.1.35
SOURCE: iMO1056|Opt208964
DGR: 3.76
DGR_ERROR: 1.08
KEGG: R04203
METACYC: 1.1.1.178-RXN.c
BIGG: 3H2MBCOAD|HACD8|HACD9
IMO1056: HACD8
KEGG_PATHWAY: Valine, leucine and isoleucine degradation
METACYC_PATHWAY: Amino-Acid-Degradation|Biosynthesis|Degradation|ILEUDEG-PWY|ISOLEUCINE-DEG|Other-biosynthesis|PWY-5109
MODELSEED_PATHWAY: Scenario:Isoleucine degradation/Isoleucine to MethylbutanoylCoA;Scenario:Isoleucine degradation/MethylbutanoylCoA to PropanoylCoA
REFERENCES: null
- H2O + Methacrylyl-CoA ⇌ (S)-3-Hydroxyisobutyryl-CoA in the cytosol. (S)-3-Hydroxyisobutyryl-CoA hydro-lyase (EC 4.2.1.17), encoded by (PA1240) or (PA1748) or (PA1821) or (PA2767) or (PA2841) or (faoA [PA3014]) or (PA3426) or (PA4330) or (PA4980). PROTEIN_ASSOCIATION: PA1240 or PA1748 or PA1821 or PA2767 or PA2841 or FaoA or PA3426 or PA4330 or PA4980
PROTEIN_CLASS: 4.2.1.17
SOURCE: Opt208964
DGR: 0.87
DGR_ERROR: 0.78
KEGG: R04224
METACYC: null
BIGG: ECOAH12|ECOAH2c
IMO1056: null
KEGG_PATHWAY: Valine, leucine and isoleucine degradation
METACYC_PATHWAY: null
MODELSEED_PATHWAY: Scenario:Valine degradation/IsobutyrylCoA to Methylmalonate semialdehyde;Scenario:Valine degradation/Methylmalonate semialdehyde to PropanoylCoA;Scenario:Valine degradation/Valine to IsobutyrylCoA
REFERENCES: null
- NAD + (3S)-3-Hydroxyadipyl-CoA ⇌ NADH + H+ + 3-Oxoadipyl-CoA in the cytosol. (S)-3-hydroxyacyl-CoA:NAD+ oxidoreductase (EC 1.1.1.157, 1.1.1.35), encoded by (PA1737) or (faoA [PA3014]) or (PA5188). PROTEIN_ASSOCIATION: PA1737 or FaoA or PA5188
PROTEIN_CLASS: 1.1.1.35
SOURCE: Opt208964
DGR: 51.41
DGR_ERROR: 1.08
KEGG: R06941
METACYC: RXN0-2044.c
BIGG: null
IMO1056: null
KEGG_PATHWAY: Phenylalanine metabolism|Caprolactam degradation
METACYC_PATHWAY: AMINE-DEG|AROMATIC-COMPOUNDS-DEGRADATION|Benzoyl-CoA-Degradation|Degradation|PWY-1361|PWY-6071|PWY0-321|Phenolic-Compounds-Degradation|Phenylacetate-Degradation
MODELSEED_PATHWAY: null
REFERENCES: null
- CoA + 3-Oxoadipyl-CoA → Acetyl-CoA + Succinyl-CoA in the cytosol. Succinyl-CoA:acetyl-CoA C-acyltransferase (EC 2.3.1.-, 2.3.1.16, 2.3.1.174), encoded by (pcaF [PA0228]) or (PA2940) or (foaB [PA3013]) or (PA3454). PROTEIN_ASSOCIATION: PcaF or PA2940 or FoaB or PA3454
PROTEIN_CLASS: 2.3.1.16|2.3.1.174
SOURCE: iMO1056|Opt208964
DGR: 54.71
DGR_ERROR: 1.09
KEGG: R00829
METACYC: RXN-3641.c
BIGG: 3OXACOA|3OXCOAT
IMO1056: 3OXACOA
KEGG_PATHWAY: Phenylalanine metabolism|Benzoate degradation
METACYC_PATHWAY: AMINE-DEG|AROMATIC-COMPOUNDS-DEGRADATION|Benzoyl-CoA-Degradation|CARBOXYLATES-DEG|Catechol-Degradation|Degradation|MANDELATE-DEG|PWY-1361|PWY-2361|PWY-2504|PWY-5181|PWY-5183|PWY-5417|PWY-5431|PWY-6071|PWY-6182|PWY-6954|PWY-6957|PWY0-321|Phenolic-Compounds-Degradation|Phenylacetate-Degradation|TOLUENE-DEG
MODE
- H2O + Dimethylacryloyl-CoA → 3-Hydroxyisovaleryl-CoA in the cytosol. Enoyl-CoA hydratase (3-Methylcrotonyl-CoA) (EC 4.2.1.17), encoded by (PA0744) or (PA0745) or (PA1021) or (PA1240) or (PA1629) or (PA1737) or (PA1748) or (PA1821) or (PA2767) or (PA2841) or (faoA [PA3014]) or (PA3426) or (PA4330). PROTEIN_ASSOCIATION: PA0744 or PA0745 or PA1021 or PA1240 or PA1629 or PA1737 or PA1748 or PA1821 or PA2767 or PA2841 or FaoA or PA3426 or PA4330
PROTEIN_CLASS: 4.2.1.17
SOURCE: Curation
DGR: 3.02
DGR_ERROR: 0.8
KEGG: R04137
METACYC: null
BIGG: null
IMO1056: null
KEGG_PATHWAY: Valine, leucine and isoleucine degradation
METACYC_PATHWAY: null
MODELSEED_PATHWAY: null
REFERENCES: null
- H2O + 3-Hydroxyisovaleryl-CoA → CoA + H+ + 3-Hydroxyisovalerate in the cytosol. Fatty-acid-CoA thioesterase (3-Hydroxyisovaleryl-CoA), encoded by tesB [PA3942]. PROTEIN_ASSOCIATION: TesB
PROTEIN_CLASS: 3.1.2.-
SOURCE: Curation
DGR: null
DGR_ERROR: null
KEGG: null
METACYC: null
BIGG: null
IMO1056: null
KEGG_PATHWAY: null
METACYC_PATHWAY: null
MODELSEED_PATHWAY: null
REFERENCES: null
- FAD + Octadecanoyl-CoA → FADH2 + (2E)-Octadecenoyl-CoA in the cytosol. acyl-CoA dehydrogenase (octadecanoyl-CoA) (EC 1.3.99.3), encoded by (PA0879) or (PA1187) or (PA1535) or (PA2550) or (PA2815) or (PA4435) or (PA4994). PROTEIN_ASSOCIATION: PA0879 or PA1187 or PA1535 or PA2550 or PA4435 or PA4994 or PA2815
PROTEIN_CLASS: 1.3.8.7|1.3.99.-
SOURCE: Curation
DGR: 7.23
DGR_ERROR: 1.94
KEGG: null
METACYC: null
BIGG: ACOAD8f
IMO1056: null
KEGG_PATHWAY: null
METACYC_PATHWAY: null
MODELSEED_PATHWAY: null
REFERENCES: null
- H2O + (2E)-Octadecenoyl-CoA → (S)-3-Hydroxyoctadecanoyl-CoA in the cytosol. Enoyl-CoA hydratase (c18:0) (EC 4.2.1.17), encoded by (PA0744) or (PA0745) or (PA1021) or (PA1240) or (PA1629) or (PA1748) or (PA1821) or (PA2767) or (PA2841) or (faoA [PA3014]) or (PA3426) or (PA3591) or (PA4330) or (PA4980). PROTEIN_ASSOCIATION: PA0744 or PA0745 or PA1021 or PA1240 or PA1629 or PA1748 or PA1821 or PA2767 or PA2841 or FaoA or PA3426 or PA3591 or PA4330 or PA4980
PROTEIN_CLASS: 4.2.1.17
SOURCE: Curation
DGR: 2.16
DGR_ERROR: 0.77
KEGG: R07760
METACYC: null
BIGG: ECOAH8
IMO1056: null
KEGG_PATHWAY: null
METACYC_PATHWAY: null
MODELSEED_PATHWAY: null
REFERENCES: null
- NAD + (S)-3-Hydroxyoctadecanoyl-CoA → NADH + H+ + 3-Oxostearoyl-CoA in the cytosol. Hydroxyacyl-CoA dehydrogenase (c18:0) (EC 1.1.1.35), encoded by (PA1737) or (faoA [PA3014]) or (PA5188). PROTEIN_ASSOCIATION: PA1737 or FaoA or PA5188
PROTEIN_CLASS: 1.1.1.35
SOURCE: Curation
DGR: 3.76
DGR_ERROR: 1.08
KEGG: R07760
METACYC: null
BIGG: HACD8i
IMO1056: null
KEGG_PATHWAY: null
METACYC_PATHWAY: null
MODELSEED_PATHWAY: null
REFERENCES: null
- CoA + 3-Oxostearoyl-CoA → Acetyl-CoA + Palmitoyl-CoA in the cytosol. 3-Oxoacyl-CoA thiolase (C18:0) (EC 2.3.1.16), encoded by (PA2940) or (foaB [PA3013]) or (PA3454). PROTEIN_ASSOCIATION: PA2940 or FoaB or PA3454
PROTEIN_CLASS: 2.3.1.16
SOURCE: Curation
DGR: -7.06
DGR_ERROR: 1.09
KEGG: R07760
METACYC: null
BIGG: KAT8
IMO1056: null
KEGG_PATHWAY: null
METACYC_PATHWAY: null
MODELSEED_PATHWAY: null
REFERENCES: null
- FAD + Palmitoyl-CoA → FADH2 + (2E)-Hexadecenoyl-CoA in the cytosol. acyl-CoA dehydrogenase (hexadecanoyl-CoA), encoded by (PA0879) or (PA1187) or (PA1535) or (PA2550) or (PA2815) or (PA4435) or (PA4994). PROTEIN_ASSOCIATION: PA0879 or PA1187 or PA1535 or PA2550 or PA4435 or PA4994 or PA2815
PROTEIN_CLASS: 1.3.8.7|1.3.99.-
SOURCE: Opt208964
DGR: 16.55
DGR_ERROR: 1.19
KEGG: null
METACYC: null
BIGG: ACOAD7
IMO1056: null
KEGG_PATHWAY: null
METACYC_PATHWAY: null
MODELSEED_PATHWAY: null
REFERENCES: null
- H2O + (2E)-Hexadecenoyl-CoA ⇌ (S)-3-Hydroxyhexadecanoyl-CoA in the cytosol. (S)-3-Hydroxyhexadecanoyl-CoA hydro-lyase (EC 4.2.1.17, 4.2.1.74), encoded by (PA0744) or (PA0745) or (PA1021) or (PA1240) or (PA1629) or (PA1748) or (PA1821) or (PA2767) or (PA2841) or (faoA [PA3014]) or (PA3426) or (PA3591) or (PA4330) or (PA4980). PROTEIN_ASSOCIATION: PA0744 or PA0745 or PA1021 or PA1240 or PA1629 or PA1748 or PA1821 or PA2767 or PA2841 or FaoA or PA3426 or PA3591 or PA4330 or PA4980
PROTEIN_CLASS: 4.2.1.17
SOURCE: Opt208964
DGR: 2.16
DGR_ERROR: 0.77
KEGG: R04738
METACYC: null
BIGG: ECOAH7
IMO1056: null
KEGG_PATHWAY: Fatty acid elongation|Fatty acid degradation
METACYC_PATHWAY: null
MODELSEED_PATHWAY: null
REFERENCES: null
- NAD + (S)-3-Hydroxyhexadecanoyl-CoA ⇌ NADH + H+ + 3-Oxopalmitoyl-CoA in the cytosol. (S)-3-Hydroxyhexadecanoyl-CoA:NAD+ oxidoreductase (EC 1.1.1.211, 1.1.1.35), encoded by (PA1737) or (faoA [PA3014]) or (PA5188). PROTEIN_ASSOCIATION: PA1737 or FaoA or PA5188
PROTEIN_CLASS: 1.1.1.35
SOURCE: Opt208964
DGR: 3.76
DGR_ERROR: 1.08
KEGG: R04737
METACYC: null
BIGG: HACD7|HACD7i
IMO1056: null
KEGG_PATHWAY: Fatty acid elongation|Fatty acid degradation
METACYC_PATHWAY: null
MODELSEED_PATHWAY: null
REFERENCES: null
- H2O + Palmitoyl-CoA → CoA + H+ + Palmitate in the cytosol. Fatty-acid-CoA thioesterase (hexadecanoate) (EC 3.1.2.2, 3.1.2.22), encoded by tesB [PA3942]. PROTEIN_ASSOCIATION: TesB
PROTEIN_CLASS: 3.1.2.-
SOURCE: Curation
DGR: -5.76
DGR_ERROR: 1.21
KEGG: R01274
METACYC: PALMITOYL-COA-HYDROLASE-RXN.c
BIGG: FACOAE160
IMO1056: null
KEGG_PATHWAY: Fatty acid elongation|Biosynthesis of unsaturated fatty acids
METACYC_PATHWAY: null
MODELSEED_PATHWAY: null
REFERENCES: null
- H2O + Tetradecanoyl-7-enoyl-CoA → CoA + H+ + tetradecenoate in the cytosol. fatty-acid-CoA thioesterase (tetradecenoate), encoded by tesB [PA3942]. PROTEIN_ASSOCIATION: TesB
PROTEIN_CLASS: 3.1.2.-
SOURCE: Curation
DGR: -714.37
DGR_ERROR: 3.49
KEGG: R08174
METACYC: null
BIGG: FACOAE141
IMO1056: null
KEGG_PATHWAY: null
METACYC_PATHWAY: null
MODELSEED_PATHWAY: null
REFERENCES: null
- H2O + Hexadecenoyl-CoA → CoA + H+ + hexadecenoate in the cytosol. fatty-acid-CoA thioesterase (hexadecenoate), encoded by tesB [PA3942]. PROTEIN_ASSOCIATION: TesB
PROTEIN_CLASS: 3.1.2.-
SOURCE: Curation
DGR: -714.37
DGR_ERROR: 3.49
KEGG: R08174
METACYC: null
BIGG: FACOAE161
IMO1056: null
KEGG_PATHWAY: null
METACYC_PATHWAY: null
MODELSEED_PATHWAY: null
REFERENCES: null
- H2O + Octadecanoyl-CoA → CoA + H+ + ocdca in the cytosol. fatty-acid-CoA thioesterase (octadecanoate) (EC 3.1.2.2), encoded by tesB [PA3942]. PROTEIN_ASSOCIATION: TesB
PROTEIN_CLASS: 3.1.2.-
SOURCE: Curation
DGR: -5.76
DGR_ERROR: 1.21
KEGG: R08174
METACYC: RXN-9624.c
BIGG: FACOAE180
IMO1056: null
KEGG_PATHWAY: Biosynthesis of unsaturated fatty acids
METACYC_PATHWAY: Biosynthesis|Fatty-acid-biosynthesis|Lipid-Biosynthesis|PWY-5972|Stearate-Biosynthesis
MODELSEED_PATHWAY: null
REFERENCES: null

Subsystem: Fatty acid degradation